NAD salvage pathway V (PNC V cycle) in an organism or community that the file does not name
Subsystem of YL27 (AGStecher/OMM12-Resource), a genome-scale metabolic model of an organism or community that the file does not name. It holds 6 reactions and 2 genes.

- ATP + Nicotinamide ribonucleotide ⇌ NAD + PPi in the cytosol. ATP:nicotinamide-nucleotide adenylyltransferase (EC 2.7.7.18), no gene assigned.
- PRPP + Niacin → PPi + Nicotinate ribonucleotide in the cytosol. Nicotinate D-ribonucleotide:diphosphate phosphoribosyltransferase (EC 6.3.4.21, 2.4.2.11), encoded by QQR10159_1.
- ATP + Nicotinate ribonucleotide ⇌ PPi + Deamido-NAD in the cytosol. ATP:nicotinamide-nucleotide adenylyltransferase (EC 2.7.7.18), no gene assigned.
- ATP + NH3 + Deamido-NAD → 2 H+ + NAD + AMP + PPi in the cytosol. deamido-NAD+:ammonia ligase (AMP-forming) (EC 6.3.5.1), encoded by QQR08638_1.
- H2O + ATP + L-Glutamine + Deamido-NAD → 2 H+ + NAD + L-Glutamate + AMP + PPi in the cytosol. Deamido-NAD+:L-glutamine amido-ligase (AMP-forming) (EC 6.3.5.1), encoded by QQR08638_1.
- H2O + ATP + PRPP + Niacin → H+ + ADP + Phosphate + PPi + Nicotinate ribonucleotide in the cytosol. nicotinic acid mononucleotide pyrophosphorylase (EC 6.3.4.21, 2.4.2.11), encoded by QQR10159_1.

Genes: QQR08638_1, QQR10159_1